Organism: Escherichia albertii KF1
Category: Metabolite Pathway / Metabolic
Propagated by homology from SMP0000925

## Summary
The biosynthesis of folic acid begins as a product of purine nucleotides de novo biosynthesis pathway. Purine nucleotides are involved in a reaction with water through a GTP cyclohydrolase 1 protein complex, resulting in a hydrogen ion, formic acid and 7,8-dihydroneopterin 3-triphosphate. The latter compound is dephosphorylated through a dihydroneopterin triphosphate pyrophosphohydrolase resulting in the release of a pyrophosphate, hydrogen ion and 7,8-dihydroneopterin 3-phosphate. The latter product reacts with water spontaneously resulting in the release of a phosphate and a 7,8 -dihydroneopterin. 7,8 -dihydroneopterin reacts with a dihydroneopterin aldolase, releasing a glycoaldehyde and 6-hydroxymethyl-7,9-dihydropterin. Continuing, 6-hydroxymethyl-7,9-dihydropterin is phosphorylated with a ATP-driven 6-hydroxymethyl-7,8-dihydropterin pyrophosphokinase resulting in a (2-amino-4-hydroxy-7,8-dihydropteridin-6-yl)methyl diphosphate. Chorismate is metabolized by reacting with L-glutamine through a 4-amino-4-deoxychorismate synthase resulting in L-glutamic acid and 4-amino-4-deoxychorismate. The latter product is then catalyzed via an aminodeoxychorismate lyase resulting in pyruvic acid, hydrogen ion and p-aminobenzoic acid. (2-amino-4-hydroxy-7,8-dihydropteridin-6-yl)methyl diphosphate and p-aminobenzoic acid react with the help of a dihydropteroate synthase resulting in pyrophosphate and 7,8-dihydropteroic acid. This compound then reacts with L-glutamic acid through an ATP driven bifunctional folylpolyglutamate synthease / dihydrofolate synthease resulting in a 7,8-dihydrofolate monoglutamate. 7,8-dihydrofolate monoglutamate is then reduced via a NADPH mediated dihydrofolate reductase resulting in a tetrahydrofate which will continue and become a metabolite of the folate pathway

Pathway: Folate Biosynthesis (SMP0432800)